One subsystem of Path2Models BMID000000140212, a genome-scale metabolic model of Vibrio splendidus (strain LGP32): 1 reaction and 4 genes.
The model assigns no subsystems; reactions are grouped by the KEGG pathway of their KEGG reaction, so a group may be only a fragment of its pathway. Arrows are two-way because the pipeline did not curate directions.

- H(+) + malonyl-CoA(5-) + ADP + phosphate <=> acetyl-CoA(4-) + ATP + bicarbonate in the intracellular. Acetyl-CoA:carbon-dioxide ligase (ADP-forming) (EC 6.4.1.2), encoded by VS_0904 or VS_2336 or VS_2944 or VS_2945.

Subsystem: Tetracycline biosynthesis